Transport, mitochondrion to mitochondrial membrane in Yarrowia lipolytica
Subsystem of Genome-scale model of Yarrowia lipolytica W29 (yhong075-sketch/iyali26_gem), a genome-scale metabolic model of Yarrowia lipolytica. It holds 6 reactions.

- H+_p+1 [mitochondria] <-> H+_p+1 [mitochondrial membrane]. H+ transport, mitochondrion-mitochondrial membrane, no gene assigned.
- glycerol 3-phosphate [mitochondria] <-> glycerol 3-phosphate [mitochondrial membrane]. glycerol 3-phosphate transport, mitochondrion-mitochondrial membrane, no gene assigned.
- CMP [mitochondria] <-> CMP [mitochondrial membrane]. CMP transport, mitochondrion-mitochondrial membrane, no gene assigned.
- CTP [mitochondria] <-> CTP [mitochondrial membrane]. CTP transport, mitochondrion-mitochondrial membrane, no gene assigned.
- phosphate [mitochondria] <-> phosphate [mitochondrial membrane]. phosphate transport, mitochondrion-mitochondrial membrane, no gene assigned.
- diphosphate [mitochondria] <-> diphosphate [mitochondrial membrane]. diphosphate transport, mitochondrion-mitochondrial membrane, no gene assigned.